Model Exported from COBRA Toolbox (emilpaulitz/PCM): MetaCyc:methylerythritol phosphate pathway I
Organism: an organism or community that the file does not name
12 reactions and 8 genes.

- Adenosine 5-triphosphate + 4-Cytidine_5-diphospho-2-C-methyl-D-erythritol + 0.487235 prot_G00550 → Adenosine 5-diphosphate + H+, proton + 2-Phospho-4-cytidine_5-diphospho-2-C-methyl-D-erythritol in the chloroplast. CDP-ME_kinase (EC 2.7.1.148), encoded by ATTaz_0_2G26210.
- Nicotinamide adenine dinucleotide phosphate - reduced + H+, proton + 1-Deoxy-D-xylulose_5-phosphate + 2.72784 prot_G01392 → Nicotinamide adenine dinucleotide phosphate + 2-C-Methyl-D-erythritol_4-phosphate in the chloroplast. 1-deoxy-D-xylulose-5-phosphate_isomeroreductase (reversible) (EC 1.1.1.267), encoded by ATTaz_0_5G61140.
- Nicotinamide adenine dinucleotide phosphate + 2-C-Methyl-D-erythritol_4-phosphate + 2.72784 prot_G01392 → Nicotinamide adenine dinucleotide phosphate - reduced + H+, proton + 1-Deoxy-D-xylulose_5-phosphate in the chloroplast. 1-deoxy-D-xylulose-5-phosphate_isomeroreductase (EC 1.1.1.267), encoded by ATTaz_0_5G61140.
- Pyruvate + H+, proton + Glyceraldehyde 3-phosphate + 31.5314 prot_G00648 → 1-Deoxy-D-xylulose_5-phosphate + CO2, carbon dioxide in the chloroplast. 1-deoxy-D-xylulose-5-phosphate_synthase (EC 2.2.1.7), encoded by ATTaz_0_3G30840.
- Pyruvate + H+, proton + Glyceraldehyde 3-phosphate + 33.4733 prot_G01128 → 1-Deoxy-D-xylulose_5-phosphate + CO2, carbon dioxide in the chloroplast. 1-deoxy-D-xylulose-5-phosphate_synthase (EC 2.2.1.7), encoded by ATTaz_0_4G22880.
- H+, proton + 2-C-Methyl-D-erythritol_4-phosphate + Cytidine triphosphate + 0.310395 prot_G00413 → Diphosphate, Pyrophosphate + 4-Cytidine_5-diphospho-2-C-methyl-D-erythritol in the chloroplast. 2-C-methyl-D-erythritol 4-phosphate cytidylyltransferase (EC 2.7.7.60), encoded by ATTaz_0_2G11430.
- Diphosphate, Pyrophosphate + 4-Cytidine_5-diphospho-2-C-methyl-D-erythritol + 0.310395 prot_G00413 → H+, proton + 2-C-Methyl-D-erythritol_4-phosphate + Cytidine triphosphate in the chloroplast. 2-C-methyl-D-erythritol_4-phosphate_cytidylyltransferase (reversible) (EC 2.7.7.60), encoded by ATTaz_0_2G11430.
- 2-Phospho-4-cytidine_5-diphospho-2-C-methyl-D-erythritol + 2.29111 prot_G00174 → 2-C-Methyl-D-erythritol 2 4-cyclodiphosphate + Cytidine 5-monophosphate in the chloroplast. 2-Phospho-4-(cytidine 5'-diphospho)-2-C-methyl-D-erythritol CMP-lyase (cyclizing) (EC 4.6.1.12), encoded by ATTaz_0_1G56020.
- [PR0101] Isopentenyl_diphosphate + 0.000255333 prot_G00752 → Dimethylallyl_diphosphate in the chloroplast. isopentenyl-diphosphate Delta3-Delta2-isomerase (EC 5.3.3.2), encoded by ATTaz_0_3G11890.
- Dimethylallyl_diphosphate + 0.000255333 prot_G00752 → [PR0101] Isopentenyl_diphosphate in the chloroplast. isopentenyl-diphosphate Delta3-Delta2-isomerase (reversible) (EC 5.3.3.2), encoded by ATTaz_0_3G11890.
- [PR0101] Isopentenyl_diphosphate + 0.000259755 prot_G01384 → Dimethylallyl_diphosphate in the chloroplast. isopentenyl-diphosphate Delta3-Delta2-isomerase (EC 5.3.3.2), encoded by ATTaz_0_5G24260.
- Dimethylallyl_diphosphate + 0.000259755 prot_G01384 → [PR0101] Isopentenyl_diphosphate in the chloroplast. isopentenyl-diphosphate Delta3-Delta2-isomerase (reversible) (EC 5.3.3.2), encoded by ATTaz_0_5G24260.

Genes: ATTaz_0_2G26210, ATTaz_0_5G61140, ATTaz_0_3G30840, ATTaz_0_4G22880, ATTaz_0_2G11430, ATTaz_0_3G11890, ATTaz_0_5G24260, ATTaz_0_1G56020